One subsystem of Prevotella ruminicola (ewi-byte/CowmunityModel), a genome-scale metabolic model of an organism or community that the file does not name: 10 reactions and 4 genes.
The model file names no subsystems; reactions are grouped by the subsystem or pathway that their identifiers have in BiGG, VMH, KEGG or MetaCyc, so a group may be only a fragment of its pathway.

- Succinyl-CoA <-> L-methylmalonyl-CoA in the cytosol_0. (R)-Methylmalonyl-CoA CoA-carbonylmutase R00833 (EC 5.4.99.2), no gene assigned.
- L-methylmalonyl-CoA <-> D-methylmalonyl-CoA in the cytosol_0. Methylmalonyl CoA epimerase (EC 5.1.99.1), encoded by fig|81582.3.peg.2079.
- 2-Oxoglutarate + L-Leucine <-> L-Glutamate + 4MOP in the cytosol_0. L-Leucine:2-oxoglutarate aminotransferase (EC 2.6.1.42, 2.6.1.6, 2.6.1.67), encoded by fig|81582.3.peg.838.
- 2-Oxoglutarate + L-Valine <-> L-Glutamate + 3-Methyl-2-oxobutanoate in the cytosol_0. L-Valine:2-oxoglutarate aminotransferase (EC 2.6.1.42, 2.6.1.6), encoded by fig|81582.3.peg.838.
- 2-Oxoglutarate + L-Isoleucine <-> L-Glutamate + 3MOP in the cytosol_0. L-Isoleucine:2-oxoglutarate aminotransferase (EC 2.6.1.42), encoded by fig|81582.3.peg.838.
- H2O + NAD + L-Valine <-> NADH + NH3 + H+ + 3-Methyl-2-oxobutanoate in the cytosol_0. L-Valine:NAD+ oxidoreductase(deaminating) (EC 1.4.1.-, 1.4.1.23, 1.4.1.9), no gene assigned.
- L-Leucine <-> L-beta-Leucine in the cytosol_0. (2S)-alpha-Leucine 2,3-aminomutase (EC 5.4.3.7), encoded by fig|81582.3.peg.721.
- L-Valine + H2O + NAD -> M_2_Keto_isovalerate + NH3 + NADH in the cytosol_0. L-Valine:NAD+ oxidoreductase(deaminating) (EC 1.4.1.-, 1.4.1.23, 1.4.1.9), no gene assigned.
- NAD + CoA + (2S)-2-methyl-3-oxopropanoate -> NADH + CO2 + Propionyl-CoA in the cytosol_0. (S)-Methylmalonate semialdehyde:NAD+ oxidoreductase (CoA-propanoylating) (EC 1.2.1.27), no gene assigned.
- Acetyl-CoA + Propionyl-CoA <-> CoA + 2-Methylacetoacetyl-CoA in the cytosol_0. acetyl CoA propanoyl CoA 2 C acetyltransferase (EC 2.3.1.16, 2.3.1.9), encoded by fig|81582.3.peg.631.

Genes: fig|81582.3.peg.631, fig|81582.3.peg.838, fig|81582.3.peg.721, fig|81582.3.peg.2079

Subsystem: Valine, leucine and isoleucine degradation